A KEGG organism pathway
Organism: Sphingobium sp. CAP-1 (Prokaryotes > Bacteria > Alphaproteobacteria > Sphingobium)
Genes are placed on KEGG's reference pathway by orthology. The organism may not use every step.
Only part of this genome's gene assignments is listed here.

[Reaction sequence 1 (genes listed for only part of it)]
1) Chorismate => Anthranilate. Chorismate + Ammonia <=> Anthranilate + Pyruvate + H2O (R00985, EC 4.1.3.27). Catalysed by anthranilate synthase component I: trpE (GL174_07080). Alternatively: Chorismate + L-Glutamine <=> Anthranilate + Pyruvate + L-Glutamate (R00986, EC 4.1.3.27). Catalysed by anthranilate synthase component I: trpE.
2) Anthranilate <=> N-(5-Phospho-D-ribosyl)anthranilate. Reaction R01073.
3) N-(5-Phospho-D-ribosyl)anthranilate <=> 1-(2-Carboxyphenylamino)-1-deoxy-D-ribulose 5-phosphate. Reaction R03509.
4) 1-(2-Carboxyphenylamino)-1-deoxy-D-ribulose 5-phosphate <=> Indoleglycerol phosphate. 1-(2-Carboxyphenylamino)-1-deoxy-D-ribulose 5-phosphate <=> Indoleglycerol phosphate + CO2 + H2O (R03508, EC 4.1.1.48). Catalysed by indole-3-glycerol phosphate synthase: trpC (GL174_04690).
5) Indoleglycerol phosphate <=> L-Tryptophan. Reaction R02722.

[Further reactions]
* Shikimate 3-phosphate <=> 5-O-(1-Carboxyvinyl)-3-phosphoshikimate. Phosphoenolpyruvate + Shikimate 3-phosphate <=> Orthophosphate + 5-O-(1-Carboxyvinyl)-3-phosphoshikimate (R03460, EC 2.5.1.19). Catalysed by 3-phosphoshikimate 1-carboxyvinyltransferase: aroA (GL174_17110).
* 5-O-(1-Carboxyvinyl)-3-phosphoshikimate => Chorismate. 5-O-(1-Carboxyvinyl)-3-phosphoshikimate <=> Chorismate + Orthophosphate (R01714, EC 4.2.3.5). Catalysed by chorismate synthase: aroC (GL174_09270).

Name of this pathway: Phenylalanine, tyrosine and tryptophan biosynthesis - Sphingobium sp. CAP-1
KEGG pathway spca00400
Class: Metabolism > Amino acid metabolism

[Modules complete in this genome]
* Shikimate pathway, phosphoenolpyruvate + erythrose-4P => chorismate (M00022)
* Tryptophan biosynthesis, chorismate => tryptophan (M00023)
